Metabolic pathways - Thiothrix lacustris (part 4 of 7)
KEGG pathway tlc01100
Organism: Thiothrix lacustris (Prokaryotes > Bacteria > other Gammaproteobacteria > Thiothrix)
The steps and any description are KEGG's general ones. This genome's genes are matched to them by orthology.

## Glycogen biosynthesis, glucose-1P => glycogen/starch (module M00854, complete in this genome)
3. From the substrate of step 1: D-Glucose 1-phosphate <=> ADP-glucose. ATP + D-Glucose 1-phosphate <=> Diphosphate + ADP-glucose (R00948, EC 2.7.7.27). Catalysed by glucose-1-phosphate adenylyltransferase: glgC (RCF98_02210), glgC (RCF98_08990).
4. ADP-glucose <=> Amylose. ADP-glucose + Amylose <=> ADP + Amylose (R02421, EC 2.4.1.21). Catalysed by starch synthase: glgA (RCF98_08970).
5. Amylose <=> Starch (R02110, EC 2.4.1.18). Catalysed by 1,4-alpha-glucan branching enzyme: glgB (RCF98_08975).

## Lipoic acid biosynthesis, plants and bacteria, octanoyl-ACP => dihydrolipoyl-E2/H (module M00881, complete in this genome)
1. Octanoyl-[acp] <=> [Lipoyl-carrier protein E2]-N6-octanoyl-L-lysine. Octanoyl-[acp] + Lipoyl-carrier protein E2 <=> [Lipoyl-carrier protein E2]-N6-octanoyl-L-lysine + Acyl-carrier protein (R12427, EC 2.3.1.181). Catalysed by lipoyl(octanoyl) transferase: lipB (RCF98_06125).
2. [Lipoyl-carrier protein E2]-N6-octanoyl-L-lysine <=> Enzyme N6-(dihydrolipoyl)lysine. [Lipoyl-carrier protein E2]-N6-octanoyl-L-lysine + [Fe-S] cluster scaffold protein carrying a [4Fe-4S]2+ cluster + 2 S-Adenosyl-L-methionine + 2 Reduced [2Fe-2S] ferredoxin + 8 H+ <=> Enzyme N6-(dihydrolipoyl)lysine + [Fe-S] cluster scaffold protein + 2 Hydrogen sulfide + 4 Fe2+ + 2 L-Methionine + 2 5'-Deoxyadenosine + 2 Oxidized [2Fe-2S] ferredoxin (R12423, EC 2.8.1.8). Catalysed by lipoyl synthase: lipA (RCF98_10120).
3. From the substrate of step 1: Octanoyl-[acp] <=> [Glycine cleavage system H]-N6-octanoyl-L-lysine. Octanoyl-[acp] + Glycine cleavage system H <=> [Glycine cleavage system H]-N6-octanoyl-L-lysine + Acyl-carrier protein (R12428, EC 2.3.1.181). Catalysed by lipoyl(octanoyl) transferase: lipB.
4. [Glycine cleavage system H]-N6-octanoyl-L-lysine <=> Dihydrolipoylprotein. [Glycine cleavage system H]-N6-octanoyl-L-lysine + [Fe-S] cluster scaffold protein carrying a [4Fe-4S]2+ cluster + 2 S-Adenosyl-L-methionine + 2 Reduced [2Fe-2S] ferredoxin + 8 H+ <=> Dihydrolipoylprotein + [Fe-S] cluster scaffold protein + 2 Hydrogen sulfide + 4 Fe2+ + 2 L-Methionine + 2 5'-Deoxyadenosine + 2 Oxidized [2Fe-2S] ferredoxin (R12424, EC 2.8.1.8). Catalysed by lipoyl synthase: lipA.

## C10-C20 isoprenoid biosynthesis, bacteria (module M00364, complete in this genome)
1. Dimethylallyl diphosphate + Isopentenyl diphosphate <=> Geranyl diphosphate. Dimethylallyl diphosphate + Isopentenyl diphosphate <=> Diphosphate + Geranyl diphosphate (R01658, EC 2.5.1.1). Catalysed by geranylgeranyl diphosphate synthase, type II: ispA (RCF98_12515).
2. Geranyl diphosphate + Isopentenyl diphosphate <=> trans,trans-Farnesyl diphosphate. Geranyl diphosphate + Isopentenyl diphosphate <=> Diphosphate + trans,trans-Farnesyl diphosphate (R02003, EC 2.5.1.10). Catalysed by geranylgeranyl diphosphate synthase, type II: ispA.
3. trans,trans-Farnesyl diphosphate + Isopentenyl diphosphate <=> Geranylgeranyl diphosphate. trans,trans-Farnesyl diphosphate + Isopentenyl diphosphate <=> Diphosphate + Geranylgeranyl diphosphate (R02061, EC 2.5.1.29). Catalysed by geranylgeranyl diphosphate synthase, type II: ispA.

## Proline biosynthesis, glutamate => proline (module M00015, complete in this genome)
1. L-Glutamate <=> L-Glutamyl 5-phosphate. ATP + L-Glutamate <=> ADP + L-Glutamyl 5-phosphate (R00239, EC 2.7.2.11). Catalysed by glutamate 5-kinase: proB (RCF98_10360).
2. L-Glutamyl 5-phosphate <=> L-Glutamate 5-semialdehyde. L-Glutamate 5-semialdehyde + Orthophosphate + NADP+ <=> L-Glutamyl 5-phosphate + NADPH + H+ (R03313, EC 1.2.1.41). Catalysed by glutamate-5-semialdehyde dehydrogenase: RCF98_16190.
3. L-Glutamate 5-semialdehyde <=> (S)-1-Pyrroline-5-carboxylate. L-Glutamate 5-semialdehyde <=> (S)-1-Pyrroline-5-carboxylate + H2O (R03314). Non-enzymatic.
4. (S)-1-Pyrroline-5-carboxylate <=> L-Proline. L-Proline + NADP+ <=> (S)-1-Pyrroline-5-carboxylate + NADPH + H+ (R01251, EC 1.5.1.2). Catalysed by pyrroline-5-carboxylate reductase: proC (RCF98_10490).

## Assimilatory nitrate reduction, nitrate => ammonia (module M00531, complete in this genome)
1. Nitrate <=> Nitrite. Nitrite + Acceptor + H2O <=> Nitrate + Reduced acceptor (R00798, EC 1.7.99.-). Catalysed by nitrate reductase / nitrite oxidoreductase, alpha subunit: RCF98_16485; nitrate reductase / nitrite oxidoreductase, beta subunit: narH (RCF98_16480); assimilatory nitrate reductase catalytic subunit: RCF98_04580; nitrate reductase gamma subunit: narI (RCF98_16470).
2. Nitrite <=> Ammonia. Ammonia + 3 NAD+ + 2 H2O <=> Nitrite + 3 NADH + 3 H+ (R00787, EC 1.7.1.4). Catalysed by nitrite reductase [NAD(P)H] small subunit: nirD (RCF98_04585); nitrite reductase [NAD(P)H] large subunit: nirB (RCF98_04590). Alternatively: Ammonia + 3 NADP+ + 2 H2O <=> Nitrite + 3 NADPH + 3 H+ (R00789, EC 1.7.1.4). Catalysed by nitrite reductase [NAD(P)H] small subunit: nirD; nitrite reductase [NAD(P)H] large subunit: nirB.

## Pyruvate oxidation, pyruvate => acetyl-CoA (module M00307, complete in this genome)
1. Pyruvate + Thiamin diphosphate => 2-(alpha-Hydroxyethyl)thiamine diphosphate. Pyruvate + Thiamin diphosphate <=> 2-(alpha-Hydroxyethyl)thiamine diphosphate + CO2 (R00014, EC 1.2.4.1, 2.2.1.6). Catalysed by pyruvate dehydrogenase E1 component: aceE (RCF98_08170), aceE (RCF98_17085); acetolactate synthase I/II/III large subunit: ilvB, RCF98_15910; acetolactate synthase I/III small subunit: ilvN.
2. 2-(alpha-Hydroxyethyl)thiamine diphosphate + Enzyme N6-(lipoyl)lysine <=> [Dihydrolipoyllysine-residue acetyltransferase] S-acetyldihydrolipoyllysine + Thiamin diphosphate (R03270, EC 1.2.4.1). Catalysed by pyruvate dehydrogenase E1 component: aceE.
3. [Dihydrolipoyllysine-residue acetyltransferase] S-acetyldihydrolipoyllysine => Acetyl-CoA + Enzyme N6-(dihydrolipoyl)lysine. Acetyl-CoA + Enzyme N6-(dihydrolipoyl)lysine <=> CoA + [Dihydrolipoyllysine-residue acetyltransferase] S-acetyldihydrolipoyllysine (R02569, EC 2.3.1.12). Catalysed by pyruvate dehydrogenase E2 component (dihydrolipoyllysine-residue acetyltransferase): RCF98_08165, aceF (RCF98_17090).
- Alternative to steps 1-3: Pyruvate <=> Acetyl-CoA. Pyruvate + CoA + NAD+ <=> Acetyl-CoA + CO2 + NADH + H+ (R00209, EC 1.2.1.104). Catalysed by pyruvate dehydrogenase E1 component: aceE; dihydrolipoyl dehydrogenase: lpdA; pyruvate dehydrogenase E2 component (dihydrolipoyllysine-residue acetyltransferase): RCF98_08165, aceF. Alternatively: 2 Reduced ferredoxin + Acetyl-CoA + CO2 + 2 H+ <=> 2 Oxidized ferredoxin + Pyruvate + CoA (R01196, EC 1.2.7.1). Catalysed by pyruvate ferredoxin oxidoreductase alpha subunit: RCF98_16840; pyruvate ferredoxin oxidoreductase beta subunit: RCF98_16835; pyruvate ferredoxin oxidoreductase gamma subunit: RCF98_16845.
4. Enzyme N6-(dihydrolipoyl)lysine <=> Enzyme N6-(lipoyl)lysine. Reaction R07618 (lpdA), as in step 6 of module M00009.

## Phosphatidylcholine (PC) biosynthesis, PE => PC (module M00091, complete in this genome)
1. Phosphatidylethanolamine <=> Phosphatidyl-N-methylethanolamine. S-Adenosyl-L-methionine + Phosphatidylethanolamine <=> S-Adenosyl-L-homocysteine + Phosphatidyl-N-methylethanolamine (R02056, EC 2.1.1.17). Catalysed by phosphatidylethanolamine/phosphatidyl-N-methylethanolamine N-methyltransferase: RCF98_14075.
2. Phosphatidyl-N-methylethanolamine <=> Phosphatidyl-N-dimethylethanolamine. S-Adenosyl-L-methionine + Phosphatidyl-N-methylethanolamine <=> S-Adenosyl-L-homocysteine + Phosphatidyl-N-dimethylethanolamine (R03424, EC 2.1.1.71). Catalysed by phosphatidylethanolamine/phosphatidyl-N-methylethanolamine N-methyltransferase: RCF98_14075.
3. Phosphatidyl-N-dimethylethanolamine <=> Phosphatidylcholine. S-Adenosyl-L-methionine + Phosphatidyl-N-dimethylethanolamine <=> S-Adenosyl-L-homocysteine + Phosphatidylcholine (R01320, EC 2.1.1.71). Catalysed by phosphatidylethanolamine/phosphatidyl-N-methylethanolamine N-methyltransferase: RCF98_14075.

## Phosphatidylethanolamine (PE) biosynthesis, PA => PS => PE (module M00093, complete in this genome)
1. Phosphatidate <=> CDP-diacylglycerol. CTP + Phosphatidate <=> Diphosphate + CDP-diacylglycerol (R01799, EC 2.7.7.41). Catalysed by phosphatidate cytidylyltransferase: RCF98_14030.
2. CDP-diacylglycerol <=> Phosphatidylserine. CDP-diacylglycerol + L-Serine <=> CMP + Phosphatidylserine (R01800, EC 2.7.8.8). Catalysed by CDP-diacylglycerol---serine O-phosphatidyltransferase: pssA (RCF98_15065).
3. Phosphatidylserine <=> Phosphatidylethanolamine. Phosphatidylserine <=> Phosphatidylethanolamine + CO2 (R02055, EC 4.1.1.65). Catalysed by phosphatidylserine decarboxylase: asd (RCF98_17230).

## Arginine biosynthesis, ornithine => arginine (module M00844, complete in this genome)
1. Carbamoyl phosphate + L-Ornithine <=> L-Citrulline. Carbamoyl phosphate + L-Ornithine <=> Orthophosphate + L-Citrulline (R01398, EC 2.1.3.3). Catalysed by ornithine carbamoyltransferase: argF (RCF98_07850).
2. L-Citrulline + L-Aspartate <=> N-(L-Arginino)succinate. ATP + L-Citrulline + L-Aspartate <=> AMP + Diphosphate + N-(L-Arginino)succinate (R01954, EC 6.3.4.5). Catalysed by argininosuccinate synthase: RCF98_02190.
3. N-(L-Arginino)succinate <=> L-Arginine + Fumarate. N-(L-Arginino)succinate <=> Fumarate + L-Arginine (R01086, EC 4.3.2.1). Catalysed by argininosuccinate lyase: argH (RCF98_10995).

## UDP-QuiNAc biosynthesis, UDP-GlcNAc => UDP-QuiNAc (module M01009, complete in this genome)
1. UDP-N-acetyl-alpha-D-glucosamine <=> UDP-2-acetamido-4-dehydro-2,6-dideoxyglucose. UDP-N-acetyl-alpha-D-glucosamine <=> UDP-2-acetamido-4-dehydro-2,6-dideoxyglucose + H2O (R10266, EC 4.2.1.135). Catalysed by UDP-N-acetylglucosamine 4,6-dehydratase: RCF98_15650.
2. UDP-2-acetamido-4-dehydro-2,6-dideoxyglucose <=> UDP-2-acetamido-2,6-dideoxy-alpha-D-glucose. UDP-2-acetamido-4-dehydro-2,6-dideoxyglucose + NADPH + H+ <=> UDP-2-acetamido-2,6-dideoxy-alpha-D-glucose + NADP+ (R12556, EC 1.1.1.426). Catalysed by UDP-N-acetyl-alpha-D-quinovosamine dehydrogenase: RCF98_15685. Alternatively: UDP-2-acetamido-4-dehydro-2,6-dideoxyglucose + NADH + H+ <=> UDP-2-acetamido-2,6-dideoxy-alpha-D-glucose + NAD+ (R12760, EC 1.1.1.426). Catalysed by UDP-N-acetyl-alpha-D-quinovosamine dehydrogenase: RCF98_15685.

## Glutathione biosynthesis, glutamate => glutathione (module M00118, complete in this genome)
1. L-Glutamate <=> gamma-L-Glutamyl-L-cysteine. ATP + L-Glutamate + L-Cysteine <=> ADP + Orthophosphate + gamma-L-Glutamyl-L-cysteine (R00894, EC 6.3.2.2). Catalysed by glutamate---cysteine ligase: gshA (RCF98_10510).
2. gamma-L-Glutamyl-L-cysteine <=> Glutathione. ATP + gamma-L-Glutamyl-L-cysteine + Glycine <=> ADP + Orthophosphate + Glutathione (R00497, EC 6.3.2.3). Catalysed by glutathione synthase: gshB (RCF98_10295).

## Phosphate acetyltransferase-acetate kinase pathway, acetyl-CoA => acetate (module M00579, complete in this genome)
1. Acetyl-CoA <=> Acetyl phosphate. Acetyl-CoA + Orthophosphate <=> CoA + Acetyl phosphate (R00230, EC 2.3.1.8). Catalysed by phosphate acetyltransferase: pta (RCF98_02905).
2. Acetyl phosphate <=> Acetate. ATP + Acetate <=> ADP + Acetyl phosphate (R00315, EC 2.7.2.1). Catalysed by acetate kinase: RCF98_02900.

## UDP-GlcA/GalA biosynthesis, UDP-Glc => UDP-GlcA => UDP-GalA (module M00999, complete in this genome)
1. UDP-glucose <=> UDP-glucuronate. UDP-glucose + H2O + 2 NAD+ <=> UDP-glucuronate + 2 NADH + 2 H+ (R00286, EC 1.1.1.22). Catalysed by UDPglucose 6-dehydrogenase: RCF98_12230, RCF98_15755.
2. UDP-glucuronate <=> UDP-D-galacturonate (R01385, EC 5.1.3.6). Catalysed by UDP-glucuronate 4-epimerase: RCF98_09135.

## Reductive citrate cycle (Arnon-Buchanan cycle) (module M00173, partly present)
1. Acetyl-CoA <=> Pyruvate. Reaction R01196 (RCF98_16840, RCF98_16835, RCF98_16845), as in the alternative to steps 1-3 of module M00307.
2. Pyruvate <=> Phosphoenolpyruvate. ATP + Pyruvate + H2O <=> AMP + Phosphoenolpyruvate + Orthophosphate (R00199, EC 2.7.9.2). Catalysed by pyruvate, water dikinase: ppsA (RCF98_15030).
3. Phosphoenolpyruvate <=> Oxaloacetate. Orthophosphate + Oxaloacetate <=> H2O + Phosphoenolpyruvate + CO2 (R00345, EC 4.1.1.31). Catalysed by phosphoenolpyruvate carboxylase: ppc (RCF98_12775).
- Alternative to steps 2-3: Pyruvate <=> Oxaloacetate. ATP + Pyruvate + HCO3- <=> ADP + Orthophosphate + Oxaloacetate (R00344, EC 6.4.1.1). Catalysed by pyruvate carboxylase: RCF98_16255.
4. Oxaloacetate <=> (S)-Malate. Reaction R00342. No gene is listed for this step.
5. (S)-Malate <=> Fumarate. Reaction R01082 (RCF98_01730), as in step 9 of module M00009.
6. Fumarate <=> Succinate. Reaction R02164 (sdhA, RCF98_02840, sdhC, sdhD), as in step 8 of module M00009.
7. Succinate <=> Succinyl-CoA. Reaction R00405 (sucD, sucC), as in step 7 of module M00009.
8. Succinyl-CoA <=> 2-Oxoglutarate. Reaction R01197. No gene is listed for this step.
9. 2-Oxoglutarate <=> Isocitrate. Reaction R00267 (icd, RCF98_01825, RCF98_06210), as in step 3 of module M00009.
10. Isocitrate <=> cis-Aconitate. Reaction R01900 (acnB), as in step 2 of module M00009.
11. cis-Aconitate <=> Citrate. Reaction R01325 (acnB), as in step 2 of module M00009.
12. Citrate <=> (3S)-Citryl-CoA. Reaction R01322. No gene is listed for this step.
13. (3S)-Citryl-CoA <=> Oxaloacetate + Acetyl-CoA. Reaction R00354. No gene is listed for this step.

## Methionine salvage pathway (module M00034, partly present)
1. L-Methionine <=> S-Adenosyl-L-methionine. Orthophosphate + Diphosphate + S-Adenosyl-L-methionine <=> ATP + L-Methionine + H2O (R00177, EC 2.5.1.6). Catalysed by S-adenosylmethionine synthetase: metK (RCF98_07530).
2. S-Adenosyl-L-methionine <=> S-Adenosylmethioninamine. S-Adenosyl-L-methionine + H+ <=> S-Adenosylmethioninamine + CO2 (R00178, EC 4.1.1.50). Catalysed by S-adenosylmethionine decarboxylase: speD (RCF98_10310).
3. S-Adenosylmethioninamine <=> 5'-Methylthioadenosine. S-Adenosylmethioninamine + Putrescine <=> 5'-Methylthioadenosine + Spermidine (R01920, EC 2.5.1.16). Catalysed by spermidine synthase: speE (RCF98_08510).
4. 5'-Methylthioadenosine <=> 5-Methylthio-D-ribose. Reaction R01401. No gene is listed for this step.
5. 5-Methylthio-D-ribose <=> S-Methyl-5-thio-D-ribose 1-phosphate. Reaction R04143. No gene is listed for this step.
- Alternative to steps 4-5: 5'-Methylthioadenosine <=> S-Methyl-5-thio-D-ribose 1-phosphate. 5'-Methylthioadenosine + Orthophosphate <=> Adenine + S-Methyl-5-thio-D-ribose 1-phosphate (R01402, EC 2.4.2.28). Catalysed by purine-nucleoside/S-methyl-5'-thioadenosine phosphorylase / adenosine deaminase: pgeF (RCF98_01580).
6. S-Methyl-5-thio-D-ribose 1-phosphate <=> S-Methyl-5-thio-D-ribulose 1-phosphate (R04420, EC 5.3.1.23). Catalysed by methylthioribose-1-phosphate isomerase: mtnA (RCF98_16780).
7. S-Methyl-5-thio-D-ribulose 1-phosphate <=> 2,3-Diketo-5-methylthiopentyl-1-phosphate. S-Methyl-5-thio-D-ribulose 1-phosphate <=> 2,3-Diketo-5-methylthiopentyl-1-phosphate + H2O (R07392, EC 4.2.1.109). Catalysed by methylthioribulose-1-phosphate dehydratase: RCF98_10215.
8. 2,3-Diketo-5-methylthiopentyl-1-phosphate <=> 2-Hydroxy-3-keto-5-methylthiopentenyl-1-phosphate. Reaction R07393. No gene is listed for this step.
9. 2-Hydroxy-3-keto-5-methylthiopentenyl-1-phosphate <=> 1,2-Dihydroxy-5-(methylthio)pent-1-en-3-one. Reaction R07394. No gene is listed for this step.
- Alternative to steps 8-9: 2,3-Diketo-5-methylthiopentyl-1-phosphate <=> 1,2-Dihydroxy-5-(methylthio)pent-1-en-3-one. 2,3-Diketo-5-methylthiopentyl-1-phosphate + H2O <=> 1,2-Dihydroxy-5-(methylthio)pent-1-en-3-one + Orthophosphate (R07395, EC 3.1.3.77). Catalysed by enolase-phosphatase E1: mtnC (RCF98_10225).
10. 1,2-Dihydroxy-5-(methylthio)pent-1-en-3-one <=> 4-Methylthio-2-oxobutanoic acid. 1,2-Dihydroxy-5-(methylthio)pent-1-en-3-one + Oxygen <=> 4-Methylthio-2-oxobutanoic acid + Formate (R07364, EC 1.13.11.54). Catalysed by 1,2-dihydroxy-3-keto-5-methylthiopentene dioxygenase: RCF98_10220.
11. 4-Methylthio-2-oxobutanoic acid => L-Methionine. Reaction R07396 or R12507. No gene is listed for this step.

## Cobalamin biosynthesis, cobyrinate a,c-diamide => cobalamin (module M00122, partly present)
1. Cob(II)yrinate a,c diamide <=> Adenosyl cobyrinate a,c diamide. 2 ATP + 2 Cob(II)yrinate a,c diamide + [Reduced NADPH---hemoprotein reductase] <=> 2 Triphosphate + 2 Adenosyl cobyrinate a,c diamide + [Oxidized NADPH---hemoprotein reductase] (R12184, EC 2.5.1.17). Catalysed by cob(I)alamin adenosyltransferase: cobO (RCF98_08515).
2. Adenosyl cobyrinate a,c diamide <=> Adenosyl cobyrinate hexaamide. Adenosyl cobyrinate a,c diamide + 4 L-Glutamine + 4 ATP + 4 H2O <=> Adenosyl cobyrinate hexaamide + 4 L-Glutamate + 4 Orthophosphate + 4 ADP (R05225, EC 6.3.5.10). Catalysed by adenosylcobyric acid synthase: RCF98_08535.
3. Adenosyl cobyrinate hexaamide <=> Adenosyl cobinamide. Reaction R07302. No gene is listed for this step.
4. Adenosyl cobinamide <=> Adenosyl cobinamide phosphate. Adenosyl cobinamide + ATP <=> Adenosyl cobinamide phosphate + ADP (R05221, EC 2.7.1.156). Catalysed by adenosylcobinamide kinase / adenosylcobinamide-phosphate guanylyltransferase: cobU (RCF98_08295). Alternatively: Adenosyl cobinamide + GTP <=> Adenosyl cobinamide phosphate + GDP (R06558, EC 2.7.1.156). Catalysed by adenosylcobinamide kinase / adenosylcobinamide-phosphate guanylyltransferase: cobU.
5. Adenosyl cobinamide phosphate <=> Adenosine-GDP-cobinamide. Adenosyl cobinamide phosphate + GTP <=> Adenosine-GDP-cobinamide + Diphosphate (R05222, EC 2.7.7.62). Catalysed by adenosylcobinamide kinase / adenosylcobinamide-phosphate guanylyltransferase: cobU.
6. New starting compound: Dimethylbenzimidazole <=> N1-(5-Phospho-alpha-D-ribosyl)-5,6-dimethylbenzimidazole. Nicotinate D-ribonucleotide + Dimethylbenzimidazole <=> Nicotinate + N1-(5-Phospho-alpha-D-ribosyl)-5,6-dimethylbenzimidazole + H+ (R04148, EC 2.4.2.21). Catalysed by nicotinate-nucleotide--dimethylbenzimidazole phosphoribosyltransferase: cobT (RCF98_08300).
7. N1-(5-Phospho-alpha-D-ribosyl)-5,6-dimethylbenzimidazole <=> alpha-Ribazole. N1-(5-Phospho-alpha-D-ribosyl)-5,6-dimethylbenzimidazole + H2O <=> alpha-Ribazole + Orthophosphate (R04594, EC 3.1.3.73). Catalysed by alpha-ribazole phosphatase: RCF98_08305, cobC (RCF98_14245).
8. Adenosine-GDP-cobinamide + alpha-Ribazole <=> Cobamide coenzyme. Cobamide coenzyme + GMP <=> Adenosine-GDP-cobinamide + alpha-Ribazole (R05223, EC 2.7.8.26). Catalysed by adenosylcobinamide-GDP ribazoletransferase: RCF98_08310, RCF98_14250.

## Photorespiration (module M00532, partly present)
1. D-Ribulose 1,5-bisphosphate <=> 2-Phosphoglycolate + 3-Phospho-D-glycerate. D-Ribulose 1,5-bisphosphate + Oxygen <=> 3-Phospho-D-glycerate + 2-Phosphoglycolate (R03140, EC 4.1.1.39). Catalysed by ribulose-bisphosphate carboxylase large chain: RCF98_16920, RCF98_16965; ribulose-bisphosphate carboxylase small chain: RCF98_16960.
2. 2-Phosphoglycolate <=> Glycolate. 2-Phosphoglycolate + H2O <=> Glycolate + Orthophosphate (R01334, EC 3.1.3.18). Catalysed by phosphoglycolate phosphatase: RCF98_01615, RCF98_02510.
3. Glycolate + Oxygen <=> Glyoxylate + Hydrogen peroxide (R00475, EC 1.1.3.15). Catalysed by glycolate dehydrogenase FAD-linked subunit: RCF98_14650; glycolate dehydrogenase FAD-binding subunit: glcE (RCF98_14645); glycolate dehydrogenase iron-sulfur subunit: glcF (RCF98_14640).
4. Hydrogen peroxide => Oxygen. Reaction R00009. No gene is listed for this step.
5. From the product of step 3: Glyoxylate + L-Glutamate <=> 2-Oxoglutarate + Glycine. Glycine + 2-Oxoglutarate <=> Glyoxylate + L-Glutamate (R00372, EC 2.6.1.44). Catalysed by alanine-glyoxylate transaminase / serine-glyoxylate transaminase / serine-pyruvate transaminase: RCF98_09940, RCF98_15275.
- Alternative to step 5: Glyoxylate <=> Glycine. L-Alanine + Glyoxylate <=> Pyruvate + Glycine (R00369, EC 2.6.1.44). Catalysed by alanine-glyoxylate transaminase / serine-glyoxylate transaminase / serine-pyruvate transaminase: RCF98_09940, RCF98_15275.
6. Glycine <=> L-Serine. 5,10-Methylenetetrahydrofolate + Glycine + H2O <=> Tetrahydrofolate + L-Serine (R00945, EC 2.1.2.1). Catalysed by glycine hydroxymethyltransferase: glyA (RCF98_16040).
7. L-Serine + Glyoxylate <=> Hydroxypyruvate + Glycine (R00588, EC 2.6.1.45). Catalysed by alanine-glyoxylate transaminase / serine-glyoxylate transaminase / serine-pyruvate transaminase: RCF98_09940, RCF98_15275.
8. Hydroxypyruvate <=> D-Glycerate. Reaction R01388 or R01392. No gene is listed for this step.
9. D-Glycerate <=> 3-Phospho-D-glycerate. Reaction R01514. No gene is listed for this step.
10. From the product of step 7: Glycine <=> Ammonia. Reaction R01221 (gcvP, lpdA, gcvT, gcvH), as in step 4 of module M00621.

## Methionine biosynthesis, aspartate => homoserine => methionine (module M00017, partly present)
1. L-Aspartate <=> 4-Phospho-L-aspartate. Reaction R00480 (RCF98_02470), as in step 1 of module M00016.
2. 4-Phospho-L-aspartate <=> L-Aspartate 4-semialdehyde. Reaction R02291 (RCF98_03995, asd), as in step 2 of module M00016.
3. L-Aspartate 4-semialdehyde <=> L-Homoserine. Reaction R01773 (RCF98_16375), as in step 3 of module M00018. Alternatively: Reaction R01775 (RCF98_16375), as in step 3 of module M00018.
4. L-Homoserine <=> O-Succinyl-L-homoserine. Succinyl-CoA + L-Homoserine <=> CoA + O-Succinyl-L-homoserine (R01777, EC 2.3.1.46). Catalysed by homoserine O-succinyltransferase/O-acetyltransferase: RCF98_00850.
5. O-Succinyl-L-homoserine <=> L-Cystathionine. Reaction R03260. No gene is listed for this step.
6. From the product of step 3: L-Homoserine <=> O-Phospho-L-homoserine. Reaction R01771 (RCF98_05675), as in step 4 of module M00018.
7. O-Phospho-L-homoserine <=> L-Cystathionine. Reaction R13363. No gene is listed for this step.
8. L-Cystathionine <=> L-Homocysteine. Reaction R01286. No gene is listed for this step.
9. L-Homocysteine <=> L-Methionine. 5-Methyltetrahydrofolate + L-Homocysteine <=> Tetrahydrofolate + L-Methionine (R00946, EC 2.1.1.13). Catalysed by 5-methyltetrahydrofolate--homocysteine methyltransferase: metH (RCF98_17305).

## De novo pyrimidine biosynthesis, glutamine (+ PRPP) => UMP (module M00051, partly present)
1. L-Glutamine <=> Carbamoyl phosphate. 2 ATP + L-Glutamine + HCO3- + H2O <=> 2 ADP + Orthophosphate + L-Glutamate + Carbamoyl phosphate (R00575, EC 6.3.5.5). Catalysed by carbamoyl-phosphate synthase large subunit: carB (RCF98_14235); carbamoyl-phosphate synthase small subunit: carA (RCF98_14230).
2. Carbamoyl phosphate <=> N-Carbamoyl-L-aspartate. Carbamoyl phosphate + L-Aspartate <=> Orthophosphate + N-Carbamoyl-L-aspartate (R01397, EC 2.1.3.2). Catalysed by aspartate carbamoyltransferase catalytic subunit: RCF98_08920.
3. N-Carbamoyl-L-aspartate <=> (S)-Dihydroorotate. (S)-Dihydroorotate + H2O <=> N-Carbamoyl-L-aspartate (R01993, EC 3.5.2.3). Catalysed by dihydroorotase: RCF98_01945, pyrC (RCF98_06785), RCF98_08915.
4. (S)-Dihydroorotate <=> Orotate. (S)-Dihydroorotate + Quinone <=> Orotate + Hydroquinone (R01868, EC 1.3.5.2). Catalysed by dihydroorotate dehydrogenase: RCF98_16090.
5. Orotate + 5-Phospho-alpha-D-ribose 1-diphosphate <=> Orotidine 5'-phosphate. Orotidine 5'-phosphate + Diphosphate <=> Orotate + 5-Phospho-alpha-D-ribose 1-diphosphate (R01870, EC 2.4.2.10). Catalysed by orotate phosphoribosyltransferase: pyrE (RCF98_17225).
6. Orotidine 5'-phosphate <=> UMP. Orotidine 5'-phosphate <=> UMP + CO2 (R00965, EC 4.1.1.23). Catalysed by orotidine-5'-phosphate decarboxylase: pyrF (RCF98_00890).

## Thiamine biosynthesis, prokaryotes, AIR (+ DXP/glycine) => TMP/TPP (module M00895, partly present)
1. Sulfur-carrier protein <=> Adenylyl-[sulfur-carrier protein]. Reaction R07459. No gene is listed for this step.
2. Adenylyl-[sulfur-carrier protein] <=> Thiocarboxy-[sulfur-carrier protein]. Reaction R07461. No gene is listed for this step.
3. New starting compound: Glycine <=> Iminoglycine. Glycine + Oxygen <=> Iminoglycine + Hydrogen peroxide (R07463, EC 1.4.3.19). Catalysed by glycine oxidase: thiO (RCF98_08465).
4. 1-Deoxy-D-xylulose 5-phosphate + Iminoglycine + Thiocarboxy-[sulfur-carrier protein] <=> 2-[(2R,5Z)-2-Carboxy-4-methylthiazol-5(2H)-ylidene]ethyl phosphate. 1-Deoxy-D-xylulose 5-phosphate + Iminoglycine + Thiocarboxy-[sulfur-carrier protein] <=> 2-[(2R,5Z)-2-Carboxy-4-methylthiazol-5(2H)-ylidene]ethyl phosphate + Sulfur-carrier protein + 2 H2O (R10247, EC 2.8.1.10). Catalysed by thiazole synthase: RCF98_07340.
5. 2-[(2R,5Z)-2-Carboxy-4-methylthiazol-5(2H)-ylidene]ethyl phosphate <=> 2-(2-Carboxy-4-methylthiazol-5-yl)ethyl phosphate. Reaction R09977. No gene is listed for this step.
6. New starting compound: Aminoimidazole ribotide <=> 4-Amino-2-methyl-5-(phosphooxymethyl)pyrimidine. Aminoimidazole ribotide + S-Adenosyl-L-methionine <=> 4-Amino-2-methyl-5-(phosphooxymethyl)pyrimidine + 5'-Deoxyadenosine + L-Methionine + Formate + CO (R03472, EC 4.1.99.17). Catalysed by phosphomethylpyrimidine synthase: thiC (RCF98_12850).
7. 4-Amino-2-methyl-5-(phosphooxymethyl)pyrimidine <=> 4-Amino-5-hydroxymethyl-2-methylpyrimidine diphosphate. ATP + 4-Amino-2-methyl-5-(phosphooxymethyl)pyrimidine <=> ADP + 4-Amino-5-hydroxymethyl-2-methylpyrimidine diphosphate (R04509, EC 2.7.4.7). Catalysed by hydroxymethylpyrimidine/phosphomethylpyrimidine kinase: RCF98_07580.
8. 4-Amino-5-hydroxymethyl-2-methylpyrimidine diphosphate + 2-(2-Carboxy-4-methylthiazol-5-yl)ethyl phosphate <=> Thiamin monophosphate. 4-Amino-5-hydroxymethyl-2-methylpyrimidine diphosphate + 2-(2-Carboxy-4-methylthiazol-5-yl)ethyl phosphate <=> Thiamin monophosphate + Diphosphate + CO2 (R10712, EC 2.5.1.3). Catalysed by thiamine-phosphate pyrophosphorylase: thiE (RCF98_07575).
9. Thiamin monophosphate <=> Thiamin diphosphate. ATP + Thiamin monophosphate <=> ADP + Thiamin diphosphate (R00617, EC 2.7.4.16). Catalysed by thiamine-monophosphate kinase: thiL (RCF98_01165).

## Glyoxylate cycle (module M00012, partly present)
1. Acetyl-CoA + Oxaloacetate <=> Citrate. Reaction R00351 (RCF98_15465, prpC), as in step 1 of module M00009.
2. Citrate <=> cis-Aconitate. Reaction R01325 (acnB), as in step 2 of module M00009.
3. cis-Aconitate <=> Isocitrate. Reaction R01900 (acnB), as in step 2 of module M00009.
4. Isocitrate <=> Glyoxylate. Isocitrate <=> Succinate + Glyoxylate (R00479, EC 4.1.3.1). Catalysed by isocitrate/methylisocitrate lyase: aceA.
5. Acetyl-CoA + Glyoxylate <=> (S)-Malate. (S)-Malate + CoA <=> Acetyl-CoA + H2O + Glyoxylate (R00472, EC 2.3.3.9). Catalysed by malate synthase: RCF98_07080.
6. (S)-Malate <=> Oxaloacetate. Reaction R00342. No gene is listed for this step.

## Pyridoxal phosphate biosynthesis, erythrose-4P => pyridoxal-P (module M00124, partly present)
1. D-Erythrose 4-phosphate <=> 4-Phospho-D-erythronate. Reaction R01825. No gene is listed for this step.
2. 4-Phospho-D-erythronate <=> 2-Oxo-3-hydroxy-4-phosphobutanoate. Reaction R04210. No gene is listed for this step.
3. 2-Oxo-3-hydroxy-4-phosphobutanoate <=> O-Phospho-4-hydroxy-L-threonine. O-Phospho-4-hydroxy-L-threonine + 2-Oxoglutarate <=> 2-Oxo-3-hydroxy-4-phosphobutanoate + L-Glutamate (R05085, EC 2.6.1.52). Catalysed by phosphoserine aminotransferase: serC (RCF98_17000).
4. O-Phospho-4-hydroxy-L-threonine <=> 2-Amino-3-oxo-4-phosphonooxybutyrate. O-Phospho-4-hydroxy-L-threonine + NAD+ <=> 2-Amino-3-oxo-4-phosphonooxybutyrate + NADH + H+ (R05681, EC 1.1.1.262). Catalysed by 4-hydroxythreonine-4-phosphate dehydrogenase: pdxA (RCF98_00715).
5. 2-Amino-3-oxo-4-phosphonooxybutyrate <=> 3-Amino-2-oxopropyl phosphate. 2-Amino-3-oxo-4-phosphonooxybutyrate <=> 3-Amino-2-oxopropyl phosphate + CO2 (R07406, EC 1.1.1.262). Catalysed by 4-hydroxythreonine-4-phosphate dehydrogenase: pdxA.
6. 3-Amino-2-oxopropyl phosphate <=> Pyridoxine phosphate. 3-Amino-2-oxopropyl phosphate + 1-Deoxy-D-xylulose 5-phosphate <=> Pyridoxine phosphate + Orthophosphate + 2 H2O (R05838, EC 2.6.99.2). Catalysed by pyridoxine 5-phosphate synthase: pdxJ (RCF98_14535).
7. Pyridoxine phosphate <=> Pyridoxal phosphate. Pyridoxine phosphate + Oxygen <=> Hydrogen peroxide + Pyridoxal phosphate (R00278, EC 1.4.3.5). Catalysed by pyridoxamine 5'-phosphate oxidase: pdxH (RCF98_11615).

## ADP-LDmanHep biosynthesis, sedoheptulose-7P => ADP-LDmanHep (module M00064, partly present)
1. Sedoheptulose 7-phosphate <=> D-glycero-beta-D-manno-Heptose 7-phosphate (R05645, EC 5.3.1.28). Catalysed by D-sedoheptulose 7-phosphate isomerase: RCF98_06190.
2. D-glycero-beta-D-manno-Heptose 7-phosphate <=> D-glycero-beta-D-manno-Heptose 1,7-bisphosphate. ATP + D-glycero-beta-D-manno-Heptose 7-phosphate <=> ADP + D-glycero-beta-D-manno-Heptose 1,7-bisphosphate (R05646, EC 2.7.1.167). Catalysed by D-beta-D-heptose 7-phosphate kinase / D-beta-D-heptose 1-phosphate adenosyltransferase: hldE (RCF98_05200).
3. D-glycero-beta-D-manno-Heptose 1,7-bisphosphate <=> D-glycero-beta-D-manno-Heptose 1-phosphate. D-glycero-beta-D-manno-Heptose 1,7-bisphosphate + H2O <=> D-glycero-beta-D-manno-Heptose 1-phosphate + Orthophosphate (R05647, EC 3.1.3.82). Catalysed by D-glycero-D-manno-heptose 1,7-bisphosphate phosphatase: gmhB (RCF98_10905).
4. D-glycero-beta-D-manno-Heptose 1-phosphate <=> ADP-D-glycero-beta-D-manno-heptose. ATP + D-glycero-beta-D-manno-Heptose 1-phosphate <=> Diphosphate + ADP-D-glycero-beta-D-manno-heptose (R05644, EC 2.7.7.70). Catalysed by D-beta-D-heptose 7-phosphate kinase / D-beta-D-heptose 1-phosphate adenosyltransferase: hldE.
5. ADP-D-glycero-beta-D-manno-heptose <=> ADP-L-glycero-beta-D-manno-heptose. Reaction R05176. No gene is listed for this step.

## Pantothenate biosynthesis, valine/L-aspartate => pantothenate (module M00119, partly present)
1. L-Valine <=> 3-Methyl-2-oxobutanoic acid. Reaction R01214 (ilvE, RCF98_10375), as in step 5 of module M00019.
2. 3-Methyl-2-oxobutanoic acid <=> 2-Dehydropantoate. 5,10-Methylenetetrahydrofolate + 3-Methyl-2-oxobutanoic acid + H2O <=> Tetrahydrofolate + 2-Dehydropantoate (R01226, EC 2.1.2.11). Catalysed by 3-methyl-2-oxobutanoate hydroxymethyltransferase: panB (RCF98_02255).
3. 2-Dehydropantoate <=> (R)-Pantoate. Reaction R02472. No gene is listed for this step.
4. New starting compound: L-Aspartate <=> beta-Alanine. L-Aspartate <=> beta-Alanine + CO2 (R00489, EC 4.1.1.11). Catalysed by aspartate 1-decarboxylase: RCF98_02245.
